One subsystem of combined_model (LewisLabUCSD/celegans_reconciliation), a genome-scale metabolic model of an organism or community that the file does not name: 4 reactions and 6 genes.

reaction | equation | compartment | EC | gene rule | PMID
GLNLASE_c | H2O + L-gulono-1,4-lactone <-> H+ + L-Gulonate | cytosol | 3.1.1.17 | - | -
UDP-glucuronate glucuronohydrolase | H2O + UDP-D-glucuronate -> H+ + UDP + D-Glucuronate | cytosol | 2.4.1.17 | (ugt-56) or (ugt-55) or (ugt-61) or (ugt-58) or (ugt-48) or (ugt-46) | -
L-gulonolactone oxidase | O2 + L-gulono-1,4-lactone -> Hydrogen peroxide + L-xylo-hexulonolactone | cytosol | 1.1.3.8 | - | -
RXN3DJ_13_c | L-xylo-hexulonolactone -> 2 H+ + L-ascorbate | cytosol | - | - | -

Genes: ugt-56, ugt-55, ugt-61, ugt-58, ugt-48, ugt-46

Subsystem: L-ascorbate biosynthesis